One subsystem of Gut microbiome atlas model msp_0389, a genome-scale metabolic model of Faecalibacterium prausnitzii 4 (metagenomic species pangenome msp_0389): 151 reactions.
The model file names no subsystems; reactions are grouped by the subsystem or pathway that their identifiers have in BiGG, VMH, KEGG or MetaCyc, so a group may be only a fragment of its pathway.

- Cl- [boundary] ⇌ Cl- [cytosol]. t_Cl, no gene assigned.
- Sulfate [boundary] ⇌ Sulfate [cytosol]. t_Sulfate, no gene assigned.
- Cu2+ [boundary] ⇌ Cu2+ [cytosol]. t_Cu2+, no gene assigned.
- Mg [boundary] ⇌ Mg [cytosol]. t_Mg, no gene assigned.
- Ca2+ [boundary] ⇌ Ca2+ [cytosol]. t_Ca2+, no gene assigned.
- NH3 [boundary] ⇌ NH3 [cytosol]. t_NH3, no gene assigned.
- H2O [boundary] ⇌ H2O [cytosol]. t_H2O, no gene assigned.
- Biomass [boundary] ⇌ Biomass [cytosol]. t_Biomass, no gene assigned.
- Butyrate [boundary] ⇌ Butyrate [cytosol]. t_Butyrate, no gene assigned.
- D-Lactate [boundary] ⇌ D-Lactate [cytosol]. t_D-Lactate, no gene assigned.
- Ethanol [boundary] ⇌ Ethanol [cytosol]. t_Ethanol, no gene assigned.
- Formate [boundary] ⇌ Formate [cytosol]. t_Formate, no gene assigned.
- H2 [boundary] ⇌ H2 [cytosol]. t_H2, no gene assigned.
- Nitrite [boundary] ⇌ Nitrite [cytosol]. t_Nitrite, no gene assigned.
- Phosphate [boundary] ⇌ Phosphate [cytosol]. t_Phosphate, no gene assigned.
- Propionate [boundary] ⇌ Propionate [cytosol]. t_Propionate, no gene assigned.
- O2 [boundary] ⇌ O2 [cytosol]. t_O2, no gene assigned.
- D-Glucose [boundary] ⇌ D-Glucose [cytosol]. t_D-Glucose, no gene assigned.
- CO2 [boundary] ⇌ CO2 [cytosol]. t_CO2, no gene assigned.
- Acetate [boundary] ⇌ Acetate [cytosol]. t_Acetate, no gene assigned.
- Succinate [boundary] ⇌ Succinate [cytosol]. t_Succinate, no gene assigned.
- (S,S)-2,3-Butanediol [boundary] ⇌ (S,S)-2,3-Butanediol [cytosol]. t_(S,S)-2,3-Butanediol, no gene assigned.
- H2S [boundary] ⇌ H2S [cytosol]. t_H2S, no gene assigned.
- Fe2+ [boundary] ⇌ Fe2+ [cytosol]. t_Fe2, no gene assigned.
- fe3 [boundary] ⇌ fe3 [cytosol]. t_fe3, no gene assigned.
- Acetaldehyde [boundary] ⇌ Acetaldehyde [cytosol]. t_Acetaldehyde, no gene assigned.
- Adenosine [boundary] ⇌ Adenosine [cytosol]. t_Adenosine, no gene assigned.
- AMP [boundary] ⇌ AMP [cytosol]. t_AMP, no gene assigned.
- Amylotriose [boundary] ⇌ Amylotriose [cytosol]. t_Amylotriose, no gene assigned.
- BIOT [boundary] ⇌ BIOT [cytosol]. t_BIOT, no gene assigned.
- Choline [boundary] ⇌ Choline [cytosol]. t_Choline, no gene assigned.
- Cytidine [boundary] ⇌ Cytidine [cytosol]. t_Cytidine, no gene assigned.
- Cytosine [boundary] ⇌ Cytosine [cytosol]. t_Cytosine, no gene assigned.
- D-Alanine [boundary] ⇌ D-Alanine [cytosol]. t_DAlanine, no gene assigned.
- Deoxyadenosine [boundary] ⇌ Deoxyadenosine [cytosol]. t_Deoxyadenosine, no gene assigned.
- Deoxycytidine [boundary] ⇌ Deoxycytidine [cytosol]. t_Deoxycytidine, no gene assigned.
- Deoxyguanosine [boundary] ⇌ Deoxyguanosine [cytosol]. t_Deoxyguanosine, no gene assigned.
- Deoxyinosine [boundary] ⇌ Deoxyinosine [cytosol]. t_Deoxyinosine, no gene assigned.
- Deoxyuridine [boundary] ⇌ Deoxyuridine [cytosol]. t_Deoxyuridine, no gene assigned.
- D-Ribose [boundary] ⇌ D-Ribose [cytosol]. t_DRibose, no gene assigned.
- Glycerol [boundary] ⇌ Glycerol [cytosol]. t_Glycerol, no gene assigned.
- GSH [boundary] ⇌ GSH [cytosol]. t_GSH, no gene assigned.
- Guanine [boundary] ⇌ Guanine [cytosol]. t_Guanine, no gene assigned.
- H2S2O3 [boundary] ⇌ H2S2O3 [cytosol]. t_H2S2O3, no gene assigned.
- Heme [boundary] ⇌ Heme [cytosol]. t_Heme, no gene assigned.
- Homocysteine [boundary] ⇌ Homocysteine [cytosol]. t_Homocysteine, no gene assigned.
- HYXN [boundary] ⇌ HYXN [cytosol]. t_HYXN, no gene assigned.
- Inosine [boundary] ⇌ Inosine [cytosol]. t_Inosine, no gene assigned.
- LACT [boundary] ⇌ LACT [cytosol]. t_LACT, no gene assigned.
- L-Alanine [boundary] ⇌ L-Alanine [cytosol]. t_LAlanine, no gene assigned.
- L-Arabinose [boundary] ⇌ L-Arabinose [cytosol]. t_LArabinose, no gene assigned.
- L-Arginine [boundary] ⇌ L-Arginine [cytosol]. t_LArginine, no gene assigned.
- L-Asparagine [boundary] ⇌ L-Asparagine [cytosol]. t_LAsparagine, no gene assigned.
- L-Aspartate [boundary] ⇌ L-Aspartate [cytosol]. t_LAspartate, no gene assigned.
- L-Cysteine [boundary] ⇌ L-Cysteine [cytosol]. t_LCysteine, no gene assigned.
- L-Glutamate [boundary] ⇌ L-Glutamate [cytosol]. t_LGlutamate, no gene assigned.
- L-Glutamine [boundary] ⇌ L-Glutamine [cytosol]. t_LGlutamine, no gene assigned.
- L-Histidine [boundary] ⇌ L-Histidine [cytosol]. t_LHistidine, no gene assigned.
- L-Inositol [boundary] ⇌ L-Inositol [cytosol]. t_LInositol, no gene assigned.
- L-Isoleucine [boundary] ⇌ L-Isoleucine [cytosol]. t_LIsoleucine, no gene assigned.
- L-Leucine [boundary] ⇌ L-Leucine [cytosol]. t_LLeucine, no gene assigned.
- L-Lysine [boundary] ⇌ L-Lysine [cytosol]. t_LLysine, no gene assigned.
- L-Methionine [boundary] ⇌ L-Methionine [cytosol]. t_LMethionine, no gene assigned.
- L-Phenylalanine [boundary] ⇌ L-Phenylalanine [cytosol]. t_LPhenylalanine, no gene assigned.
- L-Threonine [boundary] ⇌ L-Threonine [cytosol]. t_LThreonine, no gene assigned.
- L-Tryptophan [boundary] ⇌ L-Tryptophan [cytosol]. t_LTryptophan, no gene assigned.
- L-Tyrosine [boundary] ⇌ L-Tyrosine [cytosol]. t_LTyrosine, no gene assigned.
- L-Valine [boundary] ⇌ L-Valine [cytosol]. t_LValine, no gene assigned.
- Maltose [boundary] ⇌ Maltose [cytosol]. t_Maltose, no gene assigned.
- Niacin [boundary] ⇌ Niacin [cytosol]. t_Niacin, no gene assigned.
- Ornithine [boundary] ⇌ Ornithine [cytosol]. t_Ornithine, no gene assigned.
- PPi [boundary] ⇌ PPi [cytosol]. t_PPi, no gene assigned.
- Pyridoxol [boundary] ⇌ Pyridoxol [cytosol]. t_Pyridoxol, no gene assigned.
- XAN [boundary] ⇌ XAN [cytosol]. t_XAN, no gene assigned.
- 5'-Deoxyadenosine [boundary] ⇌ 5'-Deoxyadenosine [cytosol]. t_5Deoxyadenosine, no gene assigned.
- Acetoacetate [boundary] ⇌ Acetoacetate [cytosol]. t_Acetoacetate, no gene assigned.
- Calomide [boundary] ⇌ Calomide [cytosol]. t_Calomide, no gene assigned.
- Cbl [boundary] ⇌ Cbl [cytosol]. t_Cbl, no gene assigned.
- Citrate [boundary] ⇌ Citrate [cytosol]. t_Citrate, no gene assigned.
- Cys-Gly [boundary] ⇌ Cys-Gly [cytosol]. t_CysGly, no gene assigned.
- Glycine [boundary] ⇌ Glycine [cytosol]. t_Glycine, no gene assigned.
- Glycolaldehyde [boundary] ⇌ Glycolaldehyde [cytosol]. t_Glycolaldehyde, no gene assigned.
- L-Proline [boundary] ⇌ L-Proline [cytosol]. t_LProline, no gene assigned.
- Maltohexaose [boundary] ⇌ Maltohexaose [cytosol]. t_Maltohexaose, no gene assigned.
- Methanol [boundary] ⇌ Methanol [cytosol]. t_Methanol, no gene assigned.
- N-Acetyl-D-glucosamine [boundary] ⇌ N-Acetyl-D-glucosamine [cytosol]. t_NAcetylDglucosamine, no gene assigned.
- PM [boundary] ⇌ PM [cytosol]. t_PM, no gene assigned.
- Putrescine [boundary] ⇌ Putrescine [cytosol]. t_Putrescine, no gene assigned.
- Pyridoxal [boundary] ⇌ Pyridoxal [cytosol]. t_Pyridoxal, no gene assigned.
- Riboflavin [boundary] ⇌ Riboflavin [cytosol]. t_Riboflavin, no gene assigned.
- Salicin [boundary] ⇌ Salicin [cytosol]. t_Salicin, no gene assigned.
- Sorbitol [boundary] ⇌ Sorbitol [cytosol]. t_Sorbitol, no gene assigned.
- Spermidine [boundary] ⇌ Spermidine [cytosol]. t_Spermidine, no gene assigned.
- Sucrose [boundary] ⇌ Sucrose [cytosol]. t_Sucrose, no gene assigned.
- Thiamin [boundary] ⇌ Thiamin [cytosol]. t_Thiamin, no gene assigned.
- Thymidine [boundary] ⇌ Thymidine [cytosol]. t_Thymidine, no gene assigned.
- TRHL [boundary] ⇌ TRHL [cytosol]. t_TRHL, no gene assigned.
- Uracil [boundary] ⇌ Uracil [cytosol]. t_Uracil, no gene assigned.
- Uridine [boundary] ⇌ Uridine [cytosol]. t_Uridine, no gene assigned.
- Ursin [boundary] ⇌ Ursin [cytosol]. t_Ursin, no gene assigned.
- Mn2+ [boundary] ⇌ Mn2+ [cytosol]. t_Mn2+, no gene assigned.
- Formaldehyde [boundary] ⇌ Formaldehyde [cytosol]. t_Formaldehyde, no gene assigned.
- Fumarate [boundary] ⇌ Fumarate [cytosol]. t_Fumarate, no gene assigned.
- Oxidized glutathione [boundary] ⇌ Oxidized glutathione [cytosol]. t_Oxidized glutathione, no gene assigned.
- Adenine [boundary] ⇌ Adenine [cytosol]. t_Adenine, no gene assigned.
- Nicotinamide [boundary] ⇌ Nicotinamide [cytosol]. t_Nicotinamide, no gene assigned.
- Co2+ [boundary] ⇌ Co2+ [cytosol]. t_Co2+, no gene assigned.
- D-Glutamate [boundary] ⇌ D-Glutamate [cytosol]. t_D-Glutamate, no gene assigned.
- Chorismate [boundary] ⇌ Chorismate [cytosol]. t_Chorismate, no gene assigned.
- Folate [boundary] ⇌ Folate [cytosol]. t_Folate, no gene assigned.
- N-Acetyl-D-mannosamine [boundary] ⇌ N-Acetyl-D-mannosamine [cytosol]. t_N-Acetyl-D-mannosamine, no gene assigned.
- Siroheme [boundary] ⇌ Siroheme [cytosol]. t_Siroheme, no gene assigned.
- Menaquinone 7 [boundary] ⇌ Menaquinone 7 [cytosol]. t_Menaquinone 7, no gene assigned.
- NADH [cytosol] + 5 H+ [cytosol] + Menaquinone 7 [cytosol] → NAD [cytosol] + mql7 [cytosol] + 4 H+ [extracellularC]. NADH dehydrogenase (menaquinone-7 & 4 protons) (EC 1.6.5.3), no gene assigned.
- NADH [cytosol] + 3 H+ [cytosol] + Menaquinone 7 [cytosol] → NAD [cytosol] + mql7 [cytosol] + 2 H+ [extracellularC]. NADH dehydrogenase (Menaquinone 7 & 2 protons), no gene assigned.
- 2-Demethylmenaquinone 8 [boundary] ⇌ 2-Demethylmenaquinone 8 [cytosol]. t_2-Demethylmenaquinone 8, no gene assigned.
- NADH [cytosol] + 2-Demethylmenaquinone 8 [cytosol] + H+ [extracellularC] → NAD [cytosol] + 2-Demethylmenaquinol 8 [cytosol]. NADH dehydrogenase (demethylmenaquinone-8 & 3 protons) (periplasm) (EC 1.6.5.3), no gene assigned.
- NADH [cytosol] + 3.8 H+ [cytosol] + 2-Demethylmenaquinone 8 [cytosol] → NAD [cytosol] + 2-Demethylmenaquinol 8 [cytosol] + 2.8 H+ [extracellularC]. NADH dehydrogenase (demethylmenaquinone-8 & 2.8 protons) (EC 1.6.5.3), no gene assigned.
- Menaquinone 8 [boundary] ⇌ Menaquinone 8 [cytosol]. t_Menaquinone 8, no gene assigned.
- NADH [cytosol] + 4 H+ [cytosol] + Menaquinone 8 [cytosol] → NAD [cytosol] + Menaquinol 8 [cytosol] + 3 H+ [extracellularC]. NADH dehydrogenase (menaquinone-8 & 3 protons) (periplasm) (EC 1.6.5.3), no gene assigned.
- NADH [cytosol] + 3 H+ [cytosol] + Menaquinone 8 [cytosol] → NAD [cytosol] + Menaquinol 8 [cytosol] + 2 H+ [extracellularC]. NADH dehydrogenase (menaquinone-8 & 2 protons) (EC 1.6.5.3), no gene assigned.
- Ubiquinone-8 [boundary] ⇌ Ubiquinone-8 [cytosol]. t_Ubiquinone-8, no gene assigned.
- 2-Oxobutyrate [boundary] ⇌ 2-Oxobutyrate [cytosol]. t_2-Oxobutyrate, no gene assigned.
- 3MOP [boundary] ⇌ 3MOP [cytosol]. t_3MOP, no gene assigned.
- Neu5Ac [boundary] ⇌ Neu5Ac [cytosol]. t_Neu5Ac, no gene assigned.
- Glycerol-3-phosphate [boundary] ⇌ Glycerol-3-phosphate [cytosol]. t_Glycerol-3-phosphate, no gene assigned.
- H+ [boundary] ⇌ H+ [cytosol]. t_H+, no gene assigned.
- Nicotinamide ribonucleotide [boundary] ⇌ Nicotinamide ribonucleotide [cytosol]. t_Nicotinamide ribonucleotide, no gene assigned.
- PAN [boundary] ⇌ PAN [cytosol]. t_PAN, no gene assigned.
- Pyridoxal phosphate [boundary] ⇌ Pyridoxal phosphate [cytosol]. t_Pyridoxal phosphate, no gene assigned.
- Zn2+ [boundary] ⇌ Zn2+ [cytosol]. t_Zn2+, no gene assigned.
- 1,2-Diacyl-sn-glycerol dioctadecanoyl [boundary] ⇌ 1,2-Diacyl-sn-glycerol dioctadecanoyl [cytosol]. t_1,2-Diacyl-sn-glycerol dioctadecanoyl, no gene assigned.
- meso-2,6-Diaminopimelate [boundary] ⇌ meso-2,6-Diaminopimelate [cytosol]. t_meso-2,6-Diaminopimelate, no gene assigned.
- L-Serine [boundary] ⇌ L-Serine [cytosol]. t_L-Serine, no gene assigned.
- D-Fructose [boundary] ⇌ D-Fructose [cytosol]. t_D-Fructose, no gene assigned.
- beta D-Galactose [boundary] ⇌ beta D-Galactose [cytosol]. t_beta D-Galactose, no gene assigned.
- L-Fucose [boundary] ⇌ L-Fucose [cytosol]. t_L-Fucose, no gene assigned.
- Arabinan [boundary] ⇌ Arabinan [cytosol]. t_Arabinan, no gene assigned.
- Starch [boundary] ⇌ Starch [cytosol]. t_Starch, no gene assigned.
- octanoate [boundary] ⇌ octanoate [cytosol]. t_octanoate, no gene assigned.
- Melibiose [boundary] ⇌ Melibiose [cytosol]. t_Melibiose, no gene assigned.
- Amylose [boundary] ⇌ Amylose [cytosol]. t_Amylose, no gene assigned.
- Melitose [boundary] ⇌ Melitose [cytosol]. t_Raffinose_Melitose, no gene assigned.
- Isovaleric acid [boundary] ⇌ Isovaleric acid [cytosol]. t_Isovaleric_acid, no gene assigned.
- H2O2 [boundary] ⇌ H2O2 [cytosol]. t_H2O2, no gene assigned.
- NADH [cytosol] + 4 H+ [cytosol] + Ubiquinone-8 [cytosol] → NAD [cytosol] + Ubiquinol-8 [cytosol] + 3 H+ [extracellularC]. NADH dehydrogenase (ubiquinone-8 & 3 protons) (periplasm) (EC 1.6.5.3), no gene assigned.
- QH2 [cytosol] → Q [cytosol] + 2 H+ [extracellularC]. NADH:ubiquinone oxidoreductase (EC 1.6.5.3, 1.6.99.3), no gene assigned.
- NADH [cytosol] + 5 H+ [cytosol] + Ubiquinone-8 [cytosol] → NAD [cytosol] + Ubiquinol-8 [cytosol] + 4 H+ [extracellularC]. NADH dehydrogenase (ubiquinone-8 & 4 protons) (EC 1.6.5.3), no gene assigned.
- NADH [cytosol] + 5 H+ [cytosol] + methylmenaquinone 7 [cytosol] → NAD [cytosol] + methymenaquinol 7 [cytosol] + 4 H+ [extracellularC]. NADH dehydrogenase (methylmenaquinone-7 & 4 protons) (EC 1.6.5.3), no gene assigned.
- NADH [cytosol] + 4.5 H+ [cytosol] + Ubiquinone-8 [cytosol] → NAD [cytosol] + Ubiquinol-8 [cytosol] + 3.5 H+ [extracellularC]. NADH dehydrogenase (ubiquinone-8 & 3.5 protons) (EC 1.6.5.3), no gene assigned.
- Sulfite [boundary] ⇌ Sulfite [cytosol]. t_Sulfite, no gene assigned.

Subsystem: Transport